Glycerolipid metabolism in an organism or community that the file does not name
Subsystem of iEhel (maureencarey/paradigm), a genome-scale metabolic model of an organism or community that the file does not name. It holds 57 reactions.
The model file names no subsystems; reactions are grouped by the subsystem or pathway that their identifiers have in BiGG, VMH, KEGG or MetaCyc, so a group may be only a fragment of its pathway.

1. Alcohol dehydrogenase  glycerol  NADP, EC 1.1.1.2, 1.1.1.21, 1.1.1.72, 1.1.1.372
   D-Glyceraldehyde + H+ + Nicotinamide adenine dinucleotide phosphate - reduced → Glycerol + Nicotinamide adenine dinucleotide phosphate  (cytoplasm)

2. Glycerol dehydrogenase  NADP dependent, EC 1.1.1.156
   Glycerol + Nicotinamide adenine dinucleotide phosphate → Dihydroxyacetone + H+ + Nicotinamide adenine dinucleotide phosphate - reduced  (cytoplasm)

3. Acyl-CoA: diacylglycerol acyltransferase (16:0)
   1,2-Diacyl-sn-glycerol (1,2-di-(11Z)-octadecenoyl, 18:1(11Z)/18:1(11Z)) + Palmitoyl-CoA (n-C16:0CoA) → Coenzyme A + Triacylglycerol (18:1(11Z)/18:1(11Z)/16:0)  (cytoplasm)

4. Long-chain acyl-CoA synthetase (18:1(11Z))
   ATP + Coenzyme A + Octadecenoate (n-C18:1) → AMP + (11Z)-octadecenoyl-coa + Diphosphate  (cytoplasm)

5. Acyl-CoA: diacylglycerol acyltransferase (18:1(11Z))
   1,2-Diacyl-sn-glycerol (1-hexadecanoyl,2-(11Z)-octadecenoyl, 16:0/18:1(11Z)) + (11Z)-octadecenoyl-coa → Coenzyme A + Triacylglycerol (16:0/18:1(11Z)/18:1(11Z))  (cytoplasm)

6. Acyl-CoA: diacylglycerol acyltransferase (18:1(11Z))
   1,2-Diacyl-sn-glycerol (1-octadecanoyl,2-(9Z)-octadecenoyl, 18:0/18:1(9Z)) + (11Z)-octadecenoyl-coa → Coenzyme A + Triacylglycerol (18:0/18:1(9Z)/18:1(11Z))  (cytoplasm)

7. Acyl-CoA: diacylglycerol acyltransferase (18:1(11Z))
   1,2-Diacyl-sn-glycerol (1-(11Z)-octadecenoyl,2-(9Z)-octadecenoyl, 18:1(11Z)/18:1(9Z)) + (11Z)-octadecenoyl-coa → Coenzyme A + Triacylglycerol (18:1(11Z)/18:1(9Z)/18:1(11Z))  (cytoplasm)

8. Acyl-CoA: diacylglycerol acyltransferase (18:1(11Z))
   1,2-Diacyl-sn-glycerol (1,2-di-(9Z)-octadecenoyl, 18:1(9Z)/18:1(9Z)) + (11Z)-octadecenoyl-coa → Coenzyme A + Triacylglycerol (18:1(9Z)/18:1(9Z)/18:1(11Z))  (cytoplasm)

9. Acyl-CoA: diacylglycerol acyltransferase (18:1(11Z))
   1,2-Diacyl-sn-glycerol (1-hexadecanoyl,2-(9Z)-octadecenoyl, 16:0/18:1(9Z)) + (11Z)-octadecenoyl-coa → Coenzyme A + Triacylglycerol (16:0/18:1(9Z)/18:1(11Z))  (cytoplasm)

10. Glycerol-3-phosphate: acyl-coa acyltransferase (18:1(11Z))
   Glycerol 3-phosphate + (11Z)-octadecenoyl-coa → 1-octadec-11-enoyl-sn-glycerol 3-phosphate + Coenzyme A  (cytoplasm)

11. Acyl-CoA: diacylglycerol acyltransferase (18:1(11Z))
   1,2-Diacyl-sn-glycerol (1,2-di-(11Z)-octadecenoyl, 18:1(11Z)/18:1(11Z)) + (11Z)-octadecenoyl-coa → Coenzyme A + Triacylglycerol (18:1(11Z)/18:1(11Z)/18:1(11Z))  (cytoplasm)

12. Acyl-CoA: diacylglycerol acyltransferase (18:1(11Z))
   1,2-Diacyl-sn-glycerol (1-(9Z)-octadecenoyl,2-(11Z)-octadecenoyl, 18:1(9Z)/18:1(11Z)) + (11Z)-octadecenoyl-coa → Coenzyme A + Triacylglycerol (18:1(9Z)/18:1(11Z)/18:1(11Z))  (cytoplasm)

13. Acyl-CoA: diacylglycerol acyltransferase (18:3(5Z,9Z,12Z))
   1,2-Diacyl-sn-glycerol (1-hexadecanoyl,2-(11Z)-octadecenoyl, 16:0/18:1(11Z)) + Pinolenyl-coa → Coenzyme A + Triacylglycerol (16:0/18:1(11Z)/18:3(5Z,9Z,12Z))  (cytoplasm)

14. Glycerol-3-phosphate: acyl-coa acyltransferase (16:0), EC 2.3.1.15
   Glycerol 3-phosphate + Palmitoyl-CoA (n-C16:0CoA) → 1-hexadecanoyl-sn-glycerol 3-phosphate + Coenzyme A  (cytoplasm)

15. Acyl-CoA: diacylglycerol acyltransferase (18:4(5Z,9Z,12Z,15Z))
   1,2-Diacyl-sn-glycerol (1-hexadecanoyl,2-(11Z)-octadecenoyl, 16:0/18:1(11Z)) + Coniferonyl-coa → Coenzyme A + Triacylglycerol (16:0/18:1(11Z)/18:4(5Z,9Z,12Z,15Z))  (cytoplasm)

16. Acyl-CoA: diacylglycerol acyltransferase (18:4(5Z,9Z,12Z,15Z))
   1,2-Diacyl-sn-glycerol (1,2-di-(11Z)-octadecenoyl, 18:1(11Z)/18:1(11Z)) + Coniferonyl-coa → Coenzyme A + Triacylglycerol (18:1(11Z)/18:1(11Z)/18:4(5Z,9Z,12Z,15Z))  (cytoplasm)

17. Long-chain acyl-CoA synthetase (18:1(9Z))
   ATP + Coenzyme A + Octadecenoate (18:1(9Z)) → AMP + (9Z)-octadecenoyl-coa + Diphosphate  (cytoplasm)

18. Acyl-CoA: diacylglycerol acyltransferase (18:1(9Z))
   1,2-Diacyl-sn-glycerol (1-hexadecanoyl,2-(11Z)-octadecenoyl, 16:0/18:1(11Z)) + (9Z)-octadecenoyl-coa → Coenzyme A + Triacylglycerol (16:0/18:1(11Z)/18:1(9Z))  (cytoplasm)

19. Acyl-CoA: diacylglycerol acyltransferase (18:1(9Z))
   1,2-Diacyl-sn-glycerol (1-(11Z)-octadecenoyl,2-(9Z)-octadecenoyl, 18:1(11Z)/18:1(9Z)) + (9Z)-octadecenoyl-coa → Coenzyme A + Triacylglycerol (18:1(11Z)/18:1(9Z)/18:1(9Z))  (cytoplasm)

20. Acyl-CoA: diacylglycerol acyltransferase (18:1(9Z))
   1,2-Diacyl-sn-glycerol (1,2-di-(9Z)-octadecenoyl, 18:1(9Z)/18:1(9Z)) + (9Z)-octadecenoyl-coa → Coenzyme A + Triacylglycerol (18:1(9Z)/18:1(9Z)/18:1(9Z))  (cytoplasm)

21. Acyl-CoA: diacylglycerol acyltransferase (18:1(9Z))
   1,2-Diacyl-sn-glycerol (1-hexadecanoyl,2-(9Z)-octadecenoyl, 16:0/18:1(9Z)) + (9Z)-octadecenoyl-coa → Coenzyme A + Triacylglycerol (16:0/18:1(9Z)/18:1(9Z))  (cytoplasm)

22. Acyl-CoA: diacylglycerol acyltransferase (18:1(9Z))
   1,2-Diacyl-sn-glycerol (1-(9Z)-octadecenoyl,2-(11Z)-octadecenoyl, 18:1(9Z)/18:1(11Z)) + (9Z)-octadecenoyl-coa → Coenzyme A + Triacylglycerol (18:1(9Z)/18:1(11Z)/18:1(9Z))  (cytoplasm)

23. Acyl-CoA: diacylglycerol acyltransferase (18:1(9Z))
   1,2-Diacyl-sn-glycerol (1-octadecanoyl,2-(9Z)-octadecenoyl, 18:0/18:1(9Z)) + (9Z)-octadecenoyl-coa → Coenzyme A + Triacylglycerol (18:0/18:1(9Z)/18:1(9Z))  (cytoplasm)

24. Acyl-CoA: diacylglycerol acyltransferase (18:1(9Z))
   1,2-Diacyl-sn-glycerol (1,2-di-(11Z)-octadecenoyl, 18:1(11Z)/18:1(11Z)) + (9Z)-octadecenoyl-coa → Coenzyme A + Triacylglycerol (18:1(11Z)/18:1(11Z)/18:1(9Z))  (cytoplasm)

25. Glycerol-3-phosphate: acyl-coa acyltransferase (18:1(9Z))
   Glycerol 3-phosphate + (9Z)-octadecenoyl-coa → 1-octadec-9-enoyl-sn-glycerol 3-phosphate + Coenzyme A  (cytoplasm)

26. Acyl-CoA: diacylglycerol acyltransferase (16:0)
   1,2-Diacyl-sn-glycerol (1-hexadecanoyl,2-(11Z)-octadecenoyl, 16:0/18:1(11Z)) + Palmitoyl-CoA (n-C16:0CoA) → Coenzyme A + Triacylglycerol (16:0/18:1(11Z)/16:0)  (cytoplasm)

27. Acyl-CoA: diacylglycerol acyltransferase (18:3(5Z,9Z,12Z))
   1,2-Diacyl-sn-glycerol (1,2-di-(11Z)-octadecenoyl, 18:1(11Z)/18:1(11Z)) + Pinolenyl-coa → Coenzyme A + Triacylglycerol (18:1(11Z)/18:1(11Z)/18:3(5Z,9Z,12Z))  (cytoplasm)

28. Long-chain acyl-CoA synthetase (18:0)
   ATP + Coenzyme A + Octadecanoate (n-C18:0) → AMP + Octadecanoyl-coa + Diphosphate  (cytoplasm)

29. Acyl-CoA: diacylglycerol acyltransferase (18:0)
   1,2-Diacyl-sn-glycerol (1-hexadecanoyl,2-(11Z)-octadecenoyl, 16:0/18:1(11Z)) + Octadecanoyl-coa → Coenzyme A + Triacylglycerol (16:0/18:1(11Z)/18:0)  (cytoplasm)

30. Acyl-CoA: diacylglycerol acyltransferase (18:0)
   1,2-Diacyl-sn-glycerol (1-hexadecanoyl,2-(9Z)-octadecenoyl, 16:0/18:1(9Z)) + Octadecanoyl-coa → Coenzyme A + Triacylglycerol (16:0/18:1(9Z)/18:0)  (cytoplasm)

31. Glycerol-3-phosphate: acyl-coa acyltransferase (18:0)
   Glycerol 3-phosphate + Octadecanoyl-coa → 1-octadecanoyl-sn-glycerol 3-phosphate + Coenzyme A  (cytoplasm)

32. Acyl-CoA: diacylglycerol acyltransferase (18:0)
   1,2-Diacyl-sn-glycerol (1,2-di-(9Z)-octadecenoyl, 18:1(9Z)/18:1(9Z)) + Octadecanoyl-coa → Coenzyme A + Triacylglycerol (18:1(9Z)/18:1(9Z)/18:0)  (cytoplasm)

33. Acyl-CoA: diacylglycerol acyltransferase (18:0)
   1,2-Diacyl-sn-glycerol (1,2-di-(11Z)-octadecenoyl, 18:1(11Z)/18:1(11Z)) + Octadecanoyl-coa → Coenzyme A + Triacylglycerol (18:1(11Z)/18:1(11Z)/18:0)  (cytoplasm)

34. Acyl-CoA: diacylglycerol acyltransferase (18:0)
   1,2-Diacyl-sn-glycerol (1-(11Z)-octadecenoyl,2-(9Z)-octadecenoyl, 18:1(11Z)/18:1(9Z)) + Octadecanoyl-coa → Coenzyme A + Triacylglycerol (18:1(11Z)/18:1(9Z)/18:0)  (cytoplasm)

35. Acyl-CoA: diacylglycerol acyltransferase (18:0)
   1,2-Diacyl-sn-glycerol (1-(9Z)-octadecenoyl,2-(11Z)-octadecenoyl, 18:1(9Z)/18:1(11Z)) + Octadecanoyl-coa → Coenzyme A + Triacylglycerol (18:1(9Z)/18:1(11Z)/18:0)  (cytoplasm)

36. Acyl-CoA: diacylglycerol acyltransferase (18:0)
   1,2-Diacyl-sn-glycerol (1-octadecanoyl,2-(9Z)-octadecenoyl, 18:0/18:1(9Z)) + Octadecanoyl-coa → Coenzyme A + Triacylglycerol (18:0/18:1(9Z)/18:0)  (cytoplasm)

37. Phosphatidate phosphatase (18:1(9Z)/18:1(9Z))
   H2O + 1,2-di-(9Z)-octadecenoyl-sn-glycerol 3-phosphate → 1,2-Diacyl-sn-glycerol (1,2-di-(9Z)-octadecenoyl, 18:1(9Z)/18:1(9Z)) + Phosphate  (cytoplasm)

38. Acyl-CoA: diacylglycerol acyltransferase (18:3(5Z,9Z,12Z))
   1,2-Diacyl-sn-glycerol (1,2-di-(9Z)-octadecenoyl, 18:1(9Z)/18:1(9Z)) + Pinolenyl-coa → Coenzyme A + Triacylglycerol (18:1(9Z)/18:1(9Z)/18:3(5Z,9Z,12Z))  (cytoplasm)

39. Acyl-CoA: diacylglycerol acyltransferase (16:0)
   1,2-Diacyl-sn-glycerol (1,2-di-(9Z)-octadecenoyl, 18:1(9Z)/18:1(9Z)) + Palmitoyl-CoA (n-C16:0CoA) → Coenzyme A + Triacylglycerol (18:1(9Z)/18:1(9Z)/16:0)  (cytoplasm)

40. Acyl-CoA: diacylglycerol acyltransferase (18:4(5Z,9Z,12Z,15Z))
   1,2-Diacyl-sn-glycerol (1,2-di-(9Z)-octadecenoyl, 18:1(9Z)/18:1(9Z)) + Coniferonyl-coa → Coenzyme A + Triacylglycerol (18:1(9Z)/18:1(9Z)/18:4(5Z,9Z,12Z,15Z))  (cytoplasm)

41. Phosphatidate phosphatase (18:1(11Z)/18:1(9Z))
   H2O + 1-(11Z)-octadecenoyl,2-(9Z)-octadecenoyl-sn-glycerol 3-phosphate → 1,2-Diacyl-sn-glycerol (1-(11Z)-octadecenoyl,2-(9Z)-octadecenoyl, 18:1(11Z)/18:1(9Z)) + Phosphate  (cytoplasm)

42. Acyl-CoA: diacylglycerol acyltransferase (18:4(5Z,9Z,12Z,15Z))
   1,2-Diacyl-sn-glycerol (1-(11Z)-octadecenoyl,2-(9Z)-octadecenoyl, 18:1(11Z)/18:1(9Z)) + Coniferonyl-coa → Coenzyme A + Triacylglycerol (18:1(11Z)/18:1(9Z)/18:4(5Z,9Z,12Z,15Z))  (cytoplasm)

43. Acyl-CoA: diacylglycerol acyltransferase (18:3(5Z,9Z,12Z))
   1,2-Diacyl-sn-glycerol (1-(11Z)-octadecenoyl,2-(9Z)-octadecenoyl, 18:1(11Z)/18:1(9Z)) + Pinolenyl-coa → Coenzyme A + Triacylglycerol (18:1(11Z)/18:1(9Z)/18:3(5Z,9Z,12Z))  (cytoplasm)

44. Acyl-CoA: diacylglycerol acyltransferase (16:0)
   1,2-Diacyl-sn-glycerol (1-(11Z)-octadecenoyl,2-(9Z)-octadecenoyl, 18:1(11Z)/18:1(9Z)) + Palmitoyl-CoA (n-C16:0CoA) → Coenzyme A + Triacylglycerol (18:1(11Z)/18:1(9Z)/16:0)  (cytoplasm)

45. Phosphatidate phosphatase (18:0/18:1(9Z))
   H2O + 1-octadecanoyl,2-(9Z)-octadecenoyl-sn-glycerol 3-phosphate → 1,2-Diacyl-sn-glycerol (1-octadecanoyl,2-(9Z)-octadecenoyl, 18:0/18:1(9Z)) + Phosphate  (cytoplasm)

46. Acyl-CoA: diacylglycerol acyltransferase (18:4(5Z,9Z,12Z,15Z))
   1,2-Diacyl-sn-glycerol (1-octadecanoyl,2-(9Z)-octadecenoyl, 18:0/18:1(9Z)) + Coniferonyl-coa → Coenzyme A + Triacylglycerol (18:0/18:1(9Z)/18:4(5Z,9Z,12Z,15Z))  (cytoplasm)

47. Acyl-CoA: diacylglycerol acyltransferase (16:0)
   1,2-Diacyl-sn-glycerol (1-octadecanoyl,2-(9Z)-octadecenoyl, 18:0/18:1(9Z)) + Palmitoyl-CoA (n-C16:0CoA) → Coenzyme A + Triacylglycerol (18:0/18:1(9Z)/16:0)  (cytoplasm)

48. Acyl-CoA: diacylglycerol acyltransferase (18:3(5Z,9Z,12Z))
   1,2-Diacyl-sn-glycerol (1-octadecanoyl,2-(9Z)-octadecenoyl, 18:0/18:1(9Z)) + Pinolenyl-coa → Coenzyme A + Triacylglycerol (18:0/18:1(9Z)/18:3(5Z,9Z,12Z))  (cytoplasm)

49. Phosphatidate phosphatase (18:1(9Z)/18:1(11Z))
   H2O + 1-(9Z)-octadecenoyl,2-(11Z)-octadecenoyl-sn-glycerol 3-phosphate → 1,2-Diacyl-sn-glycerol (1-(9Z)-octadecenoyl,2-(11Z)-octadecenoyl, 18:1(9Z)/18:1(11Z)) + Phosphate  (cytoplasm)

50. Acyl-CoA: diacylglycerol acyltransferase (18:4(5Z,9Z,12Z,15Z))
   1,2-Diacyl-sn-glycerol (1-(9Z)-octadecenoyl,2-(11Z)-octadecenoyl, 18:1(9Z)/18:1(11Z)) + Coniferonyl-coa → Coenzyme A + Triacylglycerol (18:1(9Z)/18:1(11Z)/18:4(5Z,9Z,12Z,15Z))  (cytoplasm)

51. Acyl-CoA: diacylglycerol acyltransferase (18:3(5Z,9Z,12Z))
   1,2-Diacyl-sn-glycerol (1-(9Z)-octadecenoyl,2-(11Z)-octadecenoyl, 18:1(9Z)/18:1(11Z)) + Pinolenyl-coa → Coenzyme A + Triacylglycerol (18:1(9Z)/18:1(11Z)/18:3(5Z,9Z,12Z))  (cytoplasm)

52. Acyl-CoA: diacylglycerol acyltransferase (16:0)
   1,2-Diacyl-sn-glycerol (1-(9Z)-octadecenoyl,2-(11Z)-octadecenoyl, 18:1(9Z)/18:1(11Z)) + Palmitoyl-CoA (n-C16:0CoA) → Coenzyme A + Triacylglycerol (18:1(9Z)/18:1(11Z)/16:0)  (cytoplasm)

53. Phosphatidate phosphatase (16:0/18:1(9Z))
   H2O + 1-hexadecanoyl,2-(9Z)-octadecenoyl-sn-glycerol 3-phosphate → 1,2-Diacyl-sn-glycerol (1-hexadecanoyl,2-(9Z)-octadecenoyl, 16:0/18:1(9Z)) + Phosphate  (cytoplasm)

54. Acyl-CoA: diacylglycerol acyltransferase (18:3(5Z,9Z,12Z))
   1,2-Diacyl-sn-glycerol (1-hexadecanoyl,2-(9Z)-octadecenoyl, 16:0/18:1(9Z)) + Pinolenyl-coa → Coenzyme A + Triacylglycerol (16:0/18:1(9Z)/18:3(5Z,9Z,12Z))  (cytoplasm)

55. Acyl-CoA: diacylglycerol acyltransferase (18:4(5Z,9Z,12Z,15Z))
   1,2-Diacyl-sn-glycerol (1-hexadecanoyl,2-(9Z)-octadecenoyl, 16:0/18:1(9Z)) + Coniferonyl-coa → Coenzyme A + Triacylglycerol (16:0/18:1(9Z)/18:4(5Z,9Z,12Z,15Z))  (cytoplasm)

56. Acyl-CoA: diacylglycerol acyltransferase (16:0)
   1,2-Diacyl-sn-glycerol (1-hexadecanoyl,2-(9Z)-octadecenoyl, 16:0/18:1(9Z)) + Palmitoyl-CoA (n-C16:0CoA) → Coenzyme A + Triacylglycerol (16:0/18:1(9Z)/16:0)  (cytoplasm)

57. Phosphatidate phosphatase (18:1(11Z)/16:0)
   H2O + 1-(11Z)-octadecenoyl,2-hexadecanoyl-sn-glycerol 3-phosphate → 1,2-Diacyl-sn-glycerol (1-(11Z)-octadecenoyl,2-hexadecanoyl, 18:1(11Z)/16:0) + Phosphate  (cytoplasm)